Phenylalanine, tyrosine and tryptophan biosynthesis in Aliarcobacter butzleri RM4018
Subsystem of KBase model GCF_000014025.1, a genome-scale metabolic model of Aliarcobacter butzleri RM4018. It holds 19 reactions and 17 genes.
The model file names no subsystems; reactions are grouped by the subsystem or pathway that their identifiers have in BiGG, VMH, KEGG or MetaCyc, so a group may be only a fragment of its pathway.

1. ATP:shikimate 3-phosphotransferase (rxn01739_c0), EC 2.7.1.71
   ATP + Shikimate <-> ADP + H+ + 3-phosphoshikimate  (cytosol)
   Genes: ABU_RS01915

2. Phosphoenolpyruvate:3-phosphoshikimate 5-O-(1-carboxyvinyl)-transferase (rxn02476_c0), EC 2.5.1.19
   Phosphoenolpyruvate + 3-phosphoshikimate <-> Phosphate + 5-O--1-Carboxyvinyl-3-phosphoshikimate  (cytosol)
   Genes: aroA

3. 5-O-(1-Carboxyvinyl)-3-phosphoshikimate phosphate-lyase (chorismate-forming) (rxn01255_c0), EC 4.2.3.5
   5-O--1-Carboxyvinyl-3-phosphoshikimate -> Phosphate + Chorismate  (cytosol)
   Genes: aroC

4. Chorismate pyruvate-lyase (amino-accepting) (rxn00727_c0), EC 4.1.3.27
   L-Glutamine + Chorismate -> Pyruvate + L-Glutamate + H+ + Anthranilate  (cytosol)
   Genes: ABU_RS03260 and ABU_RS10005

5. N-(5-Phospho-D-ribosyl)anthranilate:pyrophosphate phosphoribosyl-transferase (rxn00791_c0), EC 2.4.2.18
   Anthranilate + PRPP -> PPi + H+ + N-5-phosphoribosyl-anthranilate  (cytosol)
   Genes: trpD

6. N-(5-Phospho-beta-D-ribosyl)anthranilate ketol-isomerase (rxn02508_c0), EC 5.3.1.24
   N-5-phosphoribosyl-anthranilate <-> 1-(2-carboxyphenylamino)-1-deoxyribulose 5-phosphate  (cytosol)
   Genes: ABU_RS04300

7. 1-(2-Carboxyphenylamino)-1-deoxy-D-ribulose-5-phosphate carboxy-lyase(cyclizing) (rxn02507_c0), EC 4.1.1.48
   H+ + 1-(2-carboxyphenylamino)-1-deoxyribulose 5-phosphate -> H2O + CO2 + Indoleglycerol phosphate  (cytosol)
   Genes: trpC

8. (1S,2R)-1-C-(indol-3-yl)glycerol 3-phosphate D-glyceraldehyde-3-phosphate-lyase (rxn01682_c0), EC 4.1.2.8, 4.2.1.20
   Indoleglycerol phosphate <-> Glyceraldehyde3-phosphate + indol  (cytosol)
   Genes: trpA and trpB

9. L-serine hydro-lyase (adding indole; L-tryptophan-forming) (rxn00474_c0), EC 4.2.1.122, 4.2.1.20
   L-Serine + indol -> H2O + L-Tryptophan  (cytosol)
   Genes: trpA and trpB

10. chorismate pyruvate-lyase (amino-accepting; anthranilate-forming) (rxn00726_c0), EC 4.1.3.27
   NH3 + Chorismate -> H2O + Pyruvate + H+ + Anthranilate  (cytosol)
   Genes: ABU_RS03260 and ABU_RS10005

11. Chorismate pyruvatemutase (rxn01256_c0), EC 5.4.99.5
   Chorismate -> Prephenate  (cytosol)

12. Prephenate:NAD+ oxidoreductase(decarboxylating) (rxn01268_c0), EC 1.3.1.12
   NAD + Prephenate -> NADH + CO2 + p-hydroxyphenylpyruvate  (cytosol)
   Genes: ABU_RS06050

13. Prephenate:NADP+ oxidoreductase(decarboxylating) (rxn01269_c0), EC 1.3.1.13
   NADP + Prephenate -> NADPH + CO2 + p-hydroxyphenylpyruvate  (cytosol)
   Genes: ABU_RS06050

14. prephenate hydro-lyase (decarboxylating; phenylpyruvate-forming) (rxn01000_c0), EC 4.2.1.51, 4.2.1.91
   H+ + Prephenate -> H2O + CO2 + Phenylpyruvate  (cytosol)
   Genes: pheA

15. L-arogenate:2-oxoglutarate aminotransferase (rxn01270_c0), EC 2.6.1.57, 2.6.1.78
   Oxaloacetate + Pretyrosine <-> L-Aspartate + Prephenate  (cytosol)
   Genes: hisC

16. Shikimate:NADP+ 3-oxidoreductase (rxn01740_c0), EC 1.1.1.25, 1.1.1.282
   NADP + Shikimate <-> NADPH + H+ + 3-Dehydroshikimate  (cytosol)
   Genes: ABU_RS05375

17. Phosphoenolpyruvate:D-erythrose-4-phosphate C-(1-carboxyvinyl)transferase (phosphate hydrolysing, 2-carboxy-2-oxoethyl-forming) (rxn01332_c0), EC 2.5.1.54, 4.1.2.15
   H2O + Phosphoenolpyruvate + D-Erythrose4-phosphate -> Phosphate + DAHP  (cytosol)
   Genes: ABU_RS01120

18. 2-Dehydro-3-deoxy-D-arabino-heptonate 7-phosphate phosphate-lyase (cyclyzing) (rxn02212_c0), EC 4.2.3.4
   DAHP -> Phosphate + 5-Dehydroquinate  (cytosol)
   Genes: aroB

19. 3-Dehydroquinate hydro-lyase (rxn02213_c0), EC 4.2.1.10
   5-Dehydroquinate -> H2O + 3-Dehydroshikimate  (cytosol)
   Genes: aroQ